De Novo Triacylglycerol Biosynthesis TG(20:4(5Z,8Z,11Z,14Z)/20:4(5Z,8Z,11Z,14Z)/22:5(4Z,7Z,10Z,13Z,16Z)) (SMP0092068, PW093089)

Organism: Rattus norvegicus
Category: Metabolic

Reactions and transport
1. NADH + Dihydroxyacetone phosphate + Hydrogen Ion => NAD + Glycerol 3-phosphate; catalysed by Glycerol-3-phosphate dehydrogenase [NAD(+)], cytoplasmic (Gpd1l)
2. Arachidonyl-CoA + Glycerol 3-phosphate => Coenzyme A + LPA(20:4(5Z,8Z,11Z,14Z)/0:0); catalysed by Glycerol-3-phosphate acyltransferase 2, mitochondrial (Gpat2)
3. Transport: LPA(20:4(5Z,8Z,11Z,14Z)/0:0) [Mitochondrial Outer Membrane] => LPA(20:4(5Z,8Z,11Z,14Z)/0:0) [Endoplasmic Reticulum Membrane]
4. LPA(20:4(5Z,8Z,11Z,14Z)/0:0) + Arachidonyl-CoA => Coenzyme A + PA(20:4(5Z,8Z,11Z,14Z)/20:4(5Z,8Z,11Z,14Z)); catalysed by 1-acylglycerol-3-phosphate O-acyltransferase 1
5. Water + PA(20:4(5Z,8Z,11Z,14Z)/20:4(5Z,8Z,11Z,14Z)) => Phosphate + DG(20:4(5Z,8Z,11Z,14Z)/20:4(5Z,8Z,11Z,14Z)/0:0); catalysed by Lipin 2
6. Osbondoyl-CoA + DG(20:4(5Z,8Z,11Z,14Z)/20:4(5Z,8Z,11Z,14Z)/0:0) => Coenzyme A + TG(20:4(5Z,8Z,11Z,14Z)/20:4(5Z,8Z,11Z,14Z)/22:5(4Z,7Z,10Z,13Z,16Z)); catalysed by Diacylglycerol O-acyltransferase (Dgat1)

Linked pathways
Glycolysis via Dihydroxyacetone phosphate

Proteins
Glycerol-3-phosphate dehydrogenase [NAD(+)] (Gpd1l, D3ZAP9); Glycerol-3-phosphate acyltransferase 2, mitochondrial (Gpat2, D3ZI76); 1-acylglycerol-3-phosphate O-acyltransferase 1; Lipin 2; Diacylglycerol O-acyltransferase 1 (Dgat1, Q9ERM3)

Metabolites
Arachidonyl-CoA; Coenzyme A; DG(20:4(5Z,8Z,11Z,14Z)/20:4(5Z,8Z,11Z,14Z)/0:0); Dihydroxyacetone phosphate; Glycerol 3-phosphate; Hydrogen Ion; LPA(20:4(5Z,8Z,11Z,14Z)/0:0); NAD; NADH; Osbondoyl-CoA; PA(20:4(5Z,8Z,11Z,14Z)/20:4(5Z,8Z,11Z,14Z)); Phosphate; TG(20:4(5Z,8Z,11Z,14Z)/20:4(5Z,8Z,11Z,14Z)/22:5(4Z,7Z,10Z,13Z,16Z)); Water

Description
A triglyceride (TG, triacylglycerol, TAG, or triacylglyceride) is an ester derived from glycerol and three fatty acids. Triglycerides are the main constituents of body fat in humans and other animals, as well as vegetable fat. They are also present in the blood to enable the bidirectional transference of adipose fat and blood glucose from the liver, and are a major component of human skin oils (Wikipedia). De novo biosynthesis of triglycerides is also known as the phosphatidic acid pathway, and it is mainly associated with the liver and adipose tissue. All membrane-localized enzymes are coloured dark green in the image. First, dihydroxyacetone phosphate (or glycerone phosphate) from glycolysis is used by the cytosolic enzyme glycerol-3-phosphate dehydrogenase [NAD(+)] to synthesize sn-glycerol 3-phosphate. Second, the mitochondrial outer membrane enzyme glycerol-3-phosphate acyltransferase esterifies an acyl-group to the sn-1 position of sn-glycerol 3-phosphate to form 1-acyl-sn-glycerol 3-phosphate (lysophosphatidic acid or LPA). The next three steps are localized to the endoplasmic reticulum membrane. The enzyme 1-acyl-sn-glycerol-3-phosphate acyltransferase converts LPA into phosphatidic acid (1,2-diacyl-sn-glycerol 3-phosphate) by esterifying an acyl-group to the sn-2 position of the glycerol backbone. Next, magnesium-dependent phosphatidate phosphatase catalyzes the conversion of phosphatidic acid into diacylglycerol. Last, the enzyme diacylglycerol O-acyltransferase synthesizes triacylglycerol from diacylglycerol and a fatty acyl-CoA.